One subsystem of pcSecYeast_NG (edkerk/pcSecYeastSpecies), a genome-scale metabolic model of Saccharomyces cerevisiae S288C: 9715 reactions and 290 genes (part 33 of 43).
The model file names no subsystems; reactions are grouped by the subsystem or pathway that their identifiers have in BiGG, VMH, KEGG or MetaCyc, so a group may be only a fragment of its pathway.

reaction | equation | compartment | EC | gene rule | PMID
YOL065C mature GLER COPI uncoating and fission Rer1p Ret2p Cop1p Sec27p Sec21p Bet1p | YOL065C_mature_COPI_G1 [cytoplasm] => YOL065C_mature [endoplasmic reticulum] | several | - | - | -
YOL065C_mature_GLER3_final demand | YOL065C_mature [endoplasmic reticulum] => YOL065C_folding [endoplasmic reticulum membrane] | several | - | - | -
r_3208_complex_formation | YOL065C_folding [endoplasmic reticulum membrane] => r_3208_complex [cytoplasm] | several | - | - | -
r_3209_complex_formation | YOL065C_folding [endoplasmic reticulum membrane] => r_3209_complex [cytoplasm] | several | - | - | -
r_3210_complex_formation | YOL065C_folding [endoplasmic reticulum membrane] => r_3210_complex [cytoplasm] | several | - | - | -
r_3211_complex_formation | YOL065C_folding [endoplasmic reticulum membrane] => r_3211_complex [cytoplasm] | several | - | - | -
r_3212_complex_formation | YOL065C_folding [endoplasmic reticulum membrane] => r_3212_complex [cytoplasm] | several | - | - | -
r_3213_complex_formation | YOL065C_folding [endoplasmic reticulum membrane] => r_3213_complex [cytoplasm] | several | - | - | -
r_3214_complex_formation | YOL065C_folding [endoplasmic reticulum membrane] => r_3214_complex [cytoplasm] | several | - | - | -
r_3215_complex_formation | YOL065C_folding [endoplasmic reticulum membrane] => r_3215_complex [cytoplasm] | several | - | - | -
Importing YOL068C into n | YOL068C_peptide [cytoplasm] => YOL068C_peptide [nucleus] | several | - | - | -
export YOL068C subunit from n | YOL068C_subunit [nucleus] => YOL068C_subunit [cytoplasm] | several | - | - | -
YOL075C_Post_translation_PSTA_sec_BIP_NEFS_complex | 32 H2O [cytoplasm] + 32 ATP [cytoplasm] + YOL075C_translocate_3 [cytoplasm] => 32 H+ [cytoplasm] + 32 phosphate [cytoplasm] + 32 ADP [cytoplasm] + YOL075C [endoplasmic reticulum] | several | - | - | -
YOL075C_M9_Survaliancecplx formation of misfoled protein_Yos9p_Hrd1p_Hrd3p | 8 Ubiquitin_for_Transfer [cytoplasm] + YOL075C_M9_misf_G5 [endoplasmic reticulum] => 8 Ubiquitin [cytoplasm] + YOL075C_M9_misf_G6 [cytoplasm] | several | - | - | -
YOL075C M9 ERAD sec Dsk2p Rad23p Png1p Uba1p complex | YOL075C_M9_misf_G6 [cytoplasm] => 18 N-acetyl-alpha-D-glucosamine 1-phosphate [cytoplasm] + 63 D-mannose [endoplasmic reticulum] + YOL075C_misfolding [cytoplasm] | several | - | - | -
YOL075C_M8_COPII_common_ERGLA_Sec12p_Sar1p_Sec23p_Sec24p_Erv29p COPII formation | YOL075C_M8_COP_coated [endoplasmic reticulum] => YOL075C_M8_COP_coated [cytoplasm] | several | - | - | -
YOL075C_M8_COPII_common_ERGLA_Ypt1p_Uso1p_bug1p_Bet3p_Bet5p_Trs20p_Trs23p_Trs31p_Trs33p COPII fusion | H2O [cytoplasm] + GTP [cytoplasm] + YOL075C_M8_COP_coated [cytoplasm] => H+ [cytoplasm] + phosphate [cytoplasm] + GDP [cytoplasm] + YOL075C_M8 [Golgi] | several | - | - | -
YOL075C M8 GNG M3GNA4G2S2 mature LDSV Arf1p Sec3p Sec5p Sec6p Sec8p Sec10p Sec15p Exo70p Exo84p Sec4p Chc1p Clc1p | H2O [cytoplasm] + GTP [cytoplasm] + YOL075C_M8_GNG_M3GNA4G2S2_mature [Golgi] => H+ [cytoplasm] + phosphate [cytoplasm] + GDP [cytoplasm] + YOL075C_folding [cell envelope] | several | - | - | -
r_4225_2_fwd_complex_formation | YOL075C_folding [cell envelope] => r_4225_2_fwd_complex [cytoplasm] | several | - | - | -
r_4225_2_rvs_complex_formation | YOL075C_folding [cell envelope] => r_4225_2_rvs_complex [cytoplasm] | several | - | - | -
Importing YOL077W_A into m | YOL077W_A_peptide [cytoplasm] => YOL077W_A_peptide [mitochondrion] | several | - | - | -
export YOL077W_A subunit from m | YOL077W_A_subunit [mitochondrion] => YOL077W_A_subunit [cytoplasm] | several | - | - | -
YOL092W_Post_translation_PSTA_sec_BIP_NEFS_complex | 8 H2O [cytoplasm] + 8 ATP [cytoplasm] + YOL092W_translocate_3 [cytoplasm] => 8 H+ [cytoplasm] + 8 phosphate [cytoplasm] + 8 ADP [cytoplasm] + YOL092W [endoplasmic reticulum] | several | - | - | -
YOL092W_M9_Survaliancecplx formation of misfoled protein_Yos9p_Hrd1p_Hrd3p | 8 Ubiquitin_for_Transfer [cytoplasm] + YOL092W_M9_misf_G5 [endoplasmic reticulum] => 8 Ubiquitin [cytoplasm] + YOL092W_M9_misf_G6 [cytoplasm] | several | - | - | -
YOL092W M9 ERAD sec Dsk2p Rad23p Png1p Uba1p complex | YOL092W_M9_misf_G6 [cytoplasm] => 6 N-acetyl-alpha-D-glucosamine 1-phosphate [cytoplasm] + 21 D-mannose [endoplasmic reticulum] + YOL092W_misfolding [cytoplasm] | several | - | - | -
YOL092W_M8_COPII_common_ERGLA_Sec12p_Sar1p_Sec23p_Sec24p_Erv29p COPII formation | YOL092W_M8_COP_coated [endoplasmic reticulum] => YOL092W_M8_COP_coated [cytoplasm] | several | - | - | -
YOL092W_M8_COPII_common_ERGLA_Ypt1p_Uso1p_bug1p_Bet3p_Bet5p_Trs20p_Trs23p_Trs31p_Trs33p COPII fusion | H2O [cytoplasm] + GTP [cytoplasm] + YOL092W_M8_COP_coated [cytoplasm] => H+ [cytoplasm] + phosphate [cytoplasm] + GDP [cytoplasm] + YOL092W_M8 [Golgi] | several | - | - | -
YOL092W_M8_GNG_M3GNA4G2S2_mature_Direct vacuol transit pathway_Apl6p_Aps3p_Apm3p_Apl5p_Vam3p_Clc1p_Chc1p_Arf1p_Swa2p_Vps1p | 4 H2O [cytoplasm] + 4 GTP [cytoplasm] + YOL092W_M8_GNG_M3GNA4G2S2_mature [Golgi] => 4 H+ [cytoplasm] + 4 phosphate [cytoplasm] + 4 GDP [cytoplasm] + YOL092W_folding [vacuolar membrane] | several | - | - | -
r_1185_1_complex_formation | YOL092W_folding [vacuolar membrane] => r_1185_1_complex [cytoplasm] | several | - | - | -
r_1200_1_complex_formation | YOL092W_folding [vacuolar membrane] => r_1200_1_complex [cytoplasm] | several | - | - | -
r_1212_1_complex_formation | YOL092W_folding [vacuolar membrane] => r_1212_1_complex [cytoplasm] | several | - | - | -
Importing YOL096C into m | YOL096C_peptide [cytoplasm] => YOL096C_peptide [mitochondrion] | several | - | - | -
export YOL096C subunit from m | YOL096C_subunit [mitochondrion] => YOL096C_subunit [cytoplasm] | several | - | - | -
YOL103W_Post_translation_PSTA_sec_BIP_NEFS_complex | 15 H2O [cytoplasm] + 15 ATP [cytoplasm] + YOL103W_translocate_3 [cytoplasm] => 15 H+ [cytoplasm] + 15 phosphate [cytoplasm] + 15 ADP [cytoplasm] + YOL103W [endoplasmic reticulum] | several | - | - | -
YOL103W_M9_Survaliancecplx formation of misfoled protein_Yos9p_Hrd1p_Hrd3p | 8 Ubiquitin_for_Transfer [cytoplasm] + YOL103W_M9_misf_G5 [endoplasmic reticulum] => 8 Ubiquitin [cytoplasm] + YOL103W_M9_misf_G6 [cytoplasm] | several | - | - | -
YOL103W M9 ERAD sec Dsk2p Rad23p Png1p Uba1p complex | YOL103W_M9_misf_G6 [cytoplasm] => 2 N-acetyl-alpha-D-glucosamine 1-phosphate [cytoplasm] + 7 D-mannose [endoplasmic reticulum] + YOL103W_misfolding [cytoplasm] | several | - | - | -
YOL103W_M8_COPII_common_ERGLA_Sec12p_Sar1p_Sec23p_Sec24p_Erv29p COPII formation | YOL103W_M8_COP_coated [endoplasmic reticulum] => YOL103W_M8_COP_coated [cytoplasm] | several | - | - | -
YOL103W_M8_COPII_common_ERGLA_Ypt1p_Uso1p_bug1p_Bet3p_Bet5p_Trs20p_Trs23p_Trs31p_Trs33p COPII fusion | H2O [cytoplasm] + GTP [cytoplasm] + YOL103W_M8_COP_coated [cytoplasm] => H+ [cytoplasm] + phosphate [cytoplasm] + GDP [cytoplasm] + YOL103W_M8 [Golgi] | several | - | - | -
YOL103W M8 GNG M3GNA4G2S2 mature LDSV Arf1p Sec3p Sec5p Sec6p Sec8p Sec10p Sec15p Exo70p Exo84p Sec4p Chc1p Clc1p | H2O [cytoplasm] + GTP [cytoplasm] + YOL103W_M8_GNG_M3GNA4G2S2_mature [Golgi] => H+ [cytoplasm] + phosphate [cytoplasm] + GDP [cytoplasm] + YOL103W_folding [cell envelope] | several | - | - | -
r_1177_2_complex_formation | YOL103W_folding [cell envelope] => r_1177_2_complex [cytoplasm] | several | - | - | -
YOL122C_Post_translation_PSTA_sec_BIP_NEFS_complex | 14 H2O [cytoplasm] + 14 ATP [cytoplasm] + YOL122C_translocate_3 [cytoplasm] => 14 H+ [cytoplasm] + 14 phosphate [cytoplasm] + 14 ADP [cytoplasm] + YOL122C [endoplasmic reticulum] | several | - | - | -
YOL122C_Survaliancecplx formation of misfoled protein_Yos9p_Hrd1p_Hrd3p | 8 Ubiquitin_for_Transfer [cytoplasm] + YOL122C_misf_G5 [endoplasmic reticulum] => 8 Ubiquitin [cytoplasm] + YOL122C_misf_G6 [cytoplasm] | several | - | - | -
YOL122C_COPII_common_ERGLA_Sec12p_Sar1p_Sec23p_Sec24p_Erv29p COPII formation | YOL122C_COP_coated [endoplasmic reticulum] => YOL122C_COP_coated [cytoplasm] | several | - | - | -
YOL122C_COPII_common_ERGLA_Ypt1p_Uso1p_bug1p_Bet3p_Bet5p_Trs20p_Trs23p_Trs31p_Trs33p COPII fusion | H2O [cytoplasm] + GTP [cytoplasm] + YOL122C_COP_coated [cytoplasm] => H+ [cytoplasm] + phosphate [cytoplasm] + GDP [cytoplasm] + YOL122C [Golgi] | several | - | - | -
YOL122C mature LDSV Arf1p Sec3p Sec5p Sec6p Sec8p Sec10p Sec15p Exo70p Exo84p Sec4p Chc1p Clc1p | H2O [cytoplasm] + GTP [cytoplasm] + YOL122C_mature [Golgi] => H+ [cytoplasm] + phosphate [cytoplasm] + GDP [cytoplasm] + YOL122C_folding [cell envelope] | several | - | - | -
r_4587_fwd_complex_formation | YOL122C_folding [cell envelope] => r_4587_fwd_complex [cytoplasm] | several | - | - | -
r_4587_rvs_complex_formation | YOL122C_folding [cell envelope] => r_4587_rvs_complex [cytoplasm] | several | - | - | -
r_4589_fwd_complex_formation | YOL122C_folding [cell envelope] => r_4589_fwd_complex [cytoplasm] | several | - | - | -
r_4589_rvs_complex_formation | YOL122C_folding [cell envelope] => r_4589_rvs_complex [cytoplasm] | several | - | - | -
YOL130W_Post_translation_PSTA_sec_BIP_NEFS_complex | 22 H2O [cytoplasm] + 22 ATP [cytoplasm] + YOL130W_translocate_3 [cytoplasm] => 22 H+ [cytoplasm] + 22 phosphate [cytoplasm] + 22 ADP [cytoplasm] + YOL130W [endoplasmic reticulum] | several | - | - | -
YOL130W_Survaliancecplx formation of misfoled protein_Yos9p_Hrd1p_Hrd3p | 8 Ubiquitin_for_Transfer [cytoplasm] + YOL130W_misf_G5 [endoplasmic reticulum] => 8 Ubiquitin [cytoplasm] + YOL130W_misf_G6 [cytoplasm] | several | - | - | -
YOL130W_COPII_common_ERGLA_Sec12p_Sar1p_Sec23p_Sec24p_Erv29p COPII formation | YOL130W_COP_coated [endoplasmic reticulum] => YOL130W_COP_coated [cytoplasm] | several | - | - | -
YOL130W_COPII_common_ERGLA_Ypt1p_Uso1p_bug1p_Bet3p_Bet5p_Trs20p_Trs23p_Trs31p_Trs33p COPII fusion | H2O [cytoplasm] + GTP [cytoplasm] + YOL130W_COP_coated [cytoplasm] => H+ [cytoplasm] + phosphate [cytoplasm] + GDP [cytoplasm] + YOL130W [Golgi] | several | - | - | -
YOL130W mature LDSV Arf1p Sec3p Sec5p Sec6p Sec8p Sec10p Sec15p Exo70p Exo84p Sec4p Chc1p Clc1p | H2O [cytoplasm] + GTP [cytoplasm] + YOL130W_mature [Golgi] => H+ [cytoplasm] + phosphate [cytoplasm] + GDP [cytoplasm] + YOL130W_folding [cell envelope] | several | - | - | -
r_4592_2_fwd_complex_formation | YOL130W_folding [cell envelope] => r_4592_2_fwd_complex [cytoplasm] | several | - | - | -
r_4592_2_rvs_complex_formation | YOL130W_folding [cell envelope] => r_4592_2_rvs_complex [cytoplasm] | several | - | - | -
Importing YOL140W into m | YOL140W_peptide [cytoplasm] => YOL140W_peptide [mitochondrion] | several | - | - | -
export YOL140W subunit from m | YOL140W_subunit [mitochondrion] => YOL140W_subunit [cytoplasm] | several | - | - | -
Importing YOL143C into n | YOL143C_peptide [cytoplasm] => YOL143C_peptide [nucleus] | several | - | - | -
export YOL143C subunit from n | YOL143C_subunit [nucleus] => YOL143C_subunit [cytoplasm] | several | - | - | -
YOL152W_Post_translation_PSTA_sec_BIP_NEFS_complex | 16 H2O [cytoplasm] + 16 ATP [cytoplasm] + YOL152W_translocate_3 [cytoplasm] => 16 H+ [cytoplasm] + 16 phosphate [cytoplasm] + 16 ADP [cytoplasm] + YOL152W [endoplasmic reticulum] | several | - | - | -
YOL152W_Survaliancecplx formation of misfoled protein_Yos9p_Hrd1p_Hrd3p | 8 Ubiquitin_for_Transfer [cytoplasm] + YOL152W_misf_G5 [endoplasmic reticulum] => 8 Ubiquitin [cytoplasm] + YOL152W_misf_G6 [cytoplasm] | several | - | - | -
YOL152W_COPII_common_ERGLA_Sec12p_Sar1p_Sec23p_Sec24p_Erv29p COPII formation | YOL152W_COP_coated [endoplasmic reticulum] => YOL152W_COP_coated [cytoplasm] | several | - | - | -
YOL152W_COPII_common_ERGLA_Ypt1p_Uso1p_bug1p_Bet3p_Bet5p_Trs20p_Trs23p_Trs31p_Trs33p COPII fusion | H2O [cytoplasm] + GTP [cytoplasm] + YOL152W_COP_coated [cytoplasm] => H+ [cytoplasm] + phosphate [cytoplasm] + GDP [cytoplasm] + YOL152W [Golgi] | several | - | - | -
YOL152W mature LDSV Arf1p Sec3p Sec5p Sec6p Sec8p Sec10p Sec15p Exo70p Exo84p Sec4p Chc1p Clc1p | H2O [cytoplasm] + GTP [cytoplasm] + YOL152W_mature [Golgi] => H+ [cytoplasm] + phosphate [cytoplasm] + GDP [cytoplasm] + YOL152W_folding [cell envelope] | several | - | - | -
r_4275_5_fwd_complex_formation | YOL152W_folding [cell envelope] => r_4275_5_fwd_complex [cytoplasm] | several | - | - | -
r_4275_5_rvs_complex_formation | YOL152W_folding [cell envelope] => r_4275_5_rvs_complex [cytoplasm] | several | - | - | -
YOL156W_Post_translation_PSTA_sec_BIP_NEFS_complex | 14 H2O [cytoplasm] + 14 ATP [cytoplasm] + YOL156W_translocate_3 [cytoplasm] => 14 H+ [cytoplasm] + 14 phosphate [cytoplasm] + 14 ADP [cytoplasm] + YOL156W [endoplasmic reticulum] | several | - | - | -
YOL156W_M9_Survaliancecplx formation of misfoled protein_Yos9p_Hrd1p_Hrd3p | 8 Ubiquitin_for_Transfer [cytoplasm] + YOL156W_M9_misf_G5 [endoplasmic reticulum] => 8 Ubiquitin [cytoplasm] + YOL156W_M9_misf_G6 [cytoplasm] | several | - | - | -
YOL156W M9 ERAD sec Dsk2p Rad23p Png1p Uba1p complex | YOL156W_M9_misf_G6 [cytoplasm] => 4 N-acetyl-alpha-D-glucosamine 1-phosphate [cytoplasm] + 14 D-mannose [endoplasmic reticulum] + YOL156W_misfolding [cytoplasm] | several | - | - | -
YOL156W_M8_COPII_common_ERGLA_Sec12p_Sar1p_Sec23p_Sec24p_Erv29p COPII formation | YOL156W_M8_COP_coated [endoplasmic reticulum] => YOL156W_M8_COP_coated [cytoplasm] | several | - | - | -
YOL156W_M8_COPII_common_ERGLA_Ypt1p_Uso1p_bug1p_Bet3p_Bet5p_Trs20p_Trs23p_Trs31p_Trs33p COPII fusion | H2O [cytoplasm] + GTP [cytoplasm] + YOL156W_M8_COP_coated [cytoplasm] => H+ [cytoplasm] + phosphate [cytoplasm] + GDP [cytoplasm] + YOL156W_M8 [Golgi] | several | - | - | -
YOL156W M8 GNG M3GNA4G2S2 mature LDSV Arf1p Sec3p Sec5p Sec6p Sec8p Sec10p Sec15p Exo70p Exo84p Sec4p Chc1p Clc1p | H2O [cytoplasm] + GTP [cytoplasm] + YOL156W_M8_GNG_M3GNA4G2S2_mature [Golgi] => H+ [cytoplasm] + phosphate [cytoplasm] + GDP [cytoplasm] + YOL156W_folding [cell envelope] | several | - | - | -
r_1134_15_complex_formation | YOL156W_folding [cell envelope] => r_1134_15_complex [cytoplasm] | several | - | - | -
r_1135_6_complex_formation | YOL156W_folding [cell envelope] => r_1135_6_complex [cytoplasm] | several | - | - | -
r_1139_15_complex_formation | YOL156W_folding [cell envelope] => r_1139_15_complex [cytoplasm] | several | - | - | -
r_1166_19_complex_formation | YOL156W_folding [cell envelope] => r_1166_19_complex [cytoplasm] | several | - | - | -
r_1910_15_fwd_complex_formation | YOL156W_folding [cell envelope] => r_1910_15_fwd_complex [cytoplasm] | several | - | - | -
r_1910_15_rvs_complex_formation | YOL156W_folding [cell envelope] => r_1910_15_rvs_complex [cytoplasm] | several | - | - | -
r_4395_15_fwd_complex_formation | YOL156W_folding [cell envelope] => r_4395_15_fwd_complex [cytoplasm] | several | - | - | -
r_4395_15_rvs_complex_formation | YOL156W_folding [cell envelope] => r_4395_15_rvs_complex [cytoplasm] | several | - | - | -
YOR002W_Post_translation_PSTA_sec_BIP_NEFS_complex | 14 H2O [cytoplasm] + 14 ATP [cytoplasm] + YOR002W_translocate_3 [cytoplasm] => 14 H+ [cytoplasm] + 14 phosphate [cytoplasm] + 14 ADP [cytoplasm] + YOR002W [endoplasmic reticulum] | several | - | - | -
YOR002W_ERADM_sec_Sbh1p_Sss1p_Ssh1p_Cdc48p_Ubx2p_Ufd1p_Npl4p_complex | 8 Ubiquitin_for_Transfer [cytoplasm] + YOR002W_misf_G5 [endoplasmic reticulum] => 8 Ubiquitin [cytoplasm] + YOR002W_misf_G6 [cytoplasm] | several | - | - | -
YOR002W_COPII_common_ERGLA_Sec12p_Sar1p_Sec23p_Sec24p_Erv29p COPII formation | YOR002W_COP_coated [endoplasmic reticulum] => YOR002W_COP_coated [cytoplasm] | several | - | - | -
YOR002W_COPII_common_ERGLA_Ypt1p_Uso1p_bug1p_Bet3p_Bet5p_Trs20p_Trs23p_Trs31p_Trs33p COPII fusion | H2O [cytoplasm] + GTP [cytoplasm] + YOR002W_COP_coated [cytoplasm] => H+ [cytoplasm] + phosphate [cytoplasm] + GDP [cytoplasm] + YOR002W [Golgi] | several | - | - | -
YOR002W mature GLER COPI formation Arf1p Gea1p Gea2p Rer1p Erd2p Cop1p Sec26p Sec27p Sec21p Ret2p Sec28p Ret3p | 2 H2O [cytoplasm] + 2 GTP [cytoplasm] + YOR002W_mature [Golgi] => 2 H+ [cytoplasm] + 2 phosphate [cytoplasm] + 2 GDP [cytoplasm] + YOR002W_mature_COPI_G1 [cytoplasm] | several | - | - | -
YOR002W mature GLER COPI uncoating and fission Rer1p Ret2p Cop1p Sec27p Sec21p Bet1p | YOR002W_mature_COPI_G1 [cytoplasm] => YOR002W_mature [endoplasmic reticulum] | several | - | - | -
YOR002W_mature_GLER3_final demand | YOR002W_mature [endoplasmic reticulum] => YOR002W_folding [endoplasmic reticulum membrane] | several | - | - | -
r_4320_fwd_complex_formation | YOR002W_folding [endoplasmic reticulum membrane] => r_4320_fwd_complex [cytoplasm] | several | - | - | -
r_4320_rvs_complex_formation | YOR002W_folding [endoplasmic reticulum membrane] => r_4320_rvs_complex [cytoplasm] | several | - | - | -
r_4688_complex_formation | YOR002W_folding [endoplasmic reticulum membrane] => r_4688_complex [cytoplasm] | several | - | - | -
YOR011W_Post_translation_PSTA_sec_BIP_NEFS_complex | 35 H2O [cytoplasm] + 35 ATP [cytoplasm] + YOR011W_translocate_3 [cytoplasm] => 35 H+ [cytoplasm] + 35 phosphate [cytoplasm] + 35 ADP [cytoplasm] + YOR011W [endoplasmic reticulum] | several | - | - | -
YOR011W_Survaliancecplx formation of misfoled protein_Yos9p_Hrd1p_Hrd3p | 8 Ubiquitin_for_Transfer [cytoplasm] + YOR011W_misf_G5 [endoplasmic reticulum] => 8 Ubiquitin [cytoplasm] + YOR011W_misf_G6 [cytoplasm] | several | - | - | -
YOR011W_COPII_common_ERGLA_Sec12p_Sar1p_Sec23p_Sec24p_Erv29p COPII formation | YOR011W_COP_coated [endoplasmic reticulum] => YOR011W_COP_coated [cytoplasm] | several | - | - | -
YOR011W_COPII_common_ERGLA_Ypt1p_Uso1p_bug1p_Bet3p_Bet5p_Trs20p_Trs23p_Trs31p_Trs33p COPII fusion | H2O [cytoplasm] + GTP [cytoplasm] + YOR011W_COP_coated [cytoplasm] => H+ [cytoplasm] + phosphate [cytoplasm] + GDP [cytoplasm] + YOR011W [Golgi] | several | - | - | -
YOR011W mature LDSV Arf1p Sec3p Sec5p Sec6p Sec8p Sec10p Sec15p Exo70p Exo84p Sec4p Chc1p Clc1p | H2O [cytoplasm] + GTP [cytoplasm] + YOR011W_mature [Golgi] => H+ [cytoplasm] + phosphate [cytoplasm] + GDP [cytoplasm] + YOR011W_folding [cell envelope] | several | - | - | -
r_1146_2_fwd_complex_formation | YOR011W_folding [cell envelope] => r_1146_2_fwd_complex [cytoplasm] | several | - | - | -
r_1146_2_rvs_complex_formation | YOR011W_folding [cell envelope] => r_1146_2_rvs_complex [cytoplasm] | several | - | - | -
r_1147_2_fwd_complex_formation | YOR011W_folding [cell envelope] => r_1147_2_fwd_complex [cytoplasm] | several | - | - | -
r_1147_2_rvs_complex_formation | YOR011W_folding [cell envelope] => r_1147_2_rvs_complex [cytoplasm] | several | - | - | -
r_1148_2_fwd_complex_formation | YOR011W_folding [cell envelope] => r_1148_2_fwd_complex [cytoplasm] | several | - | - | -
r_1148_2_rvs_complex_formation | YOR011W_folding [cell envelope] => r_1148_2_rvs_complex [cytoplasm] | several | - | - | -
r_1161_2_fwd_complex_formation | YOR011W_folding [cell envelope] => r_1161_2_fwd_complex [cytoplasm] | several | - | - | -
r_1161_2_rvs_complex_formation | YOR011W_folding [cell envelope] => r_1161_2_rvs_complex [cytoplasm] | several | - | - | -
r_1162_2_fwd_complex_formation | YOR011W_folding [cell envelope] => r_1162_2_fwd_complex [cytoplasm] | several | - | - | -
r_1162_2_rvs_complex_formation | YOR011W_folding [cell envelope] => r_1162_2_rvs_complex [cytoplasm] | several | - | - | -
r_1225_2_fwd_complex_formation | YOR011W_folding [cell envelope] => r_1225_2_fwd_complex [cytoplasm] | several | - | - | -
r_1225_2_rvs_complex_formation | YOR011W_folding [cell envelope] => r_1225_2_rvs_complex [cytoplasm] | several | - | - | -
r_1278_2_fwd_complex_formation | YOR011W_folding [cell envelope] => r_1278_2_fwd_complex [cytoplasm] | several | - | - | -
r_1278_2_rvs_complex_formation | YOR011W_folding [cell envelope] => r_1278_2_rvs_complex [cytoplasm] | several | - | - | -
r_1760_2_fwd_complex_formation | YOR011W_folding [cell envelope] => r_1760_2_fwd_complex [cytoplasm] | several | - | - | -
r_1760_2_rvs_complex_formation | YOR011W_folding [cell envelope] => r_1760_2_rvs_complex [cytoplasm] | several | - | - | -
r_2107_2_fwd_complex_formation | YOR011W_folding [cell envelope] => r_2107_2_fwd_complex [cytoplasm] | several | - | - | -
r_2107_2_rvs_complex_formation | YOR011W_folding [cell envelope] => r_2107_2_rvs_complex [cytoplasm] | several | - | - | -
Importing YOR040W into m | YOR040W_peptide [cytoplasm] => YOR040W_peptide [mitochondrion] | several | - | - | -
export YOR040W subunit from m | YOR040W_subunit [mitochondrion] => YOR040W_subunit [cytoplasm] | several | - | - | -
Importing YOR065W into m | YOR065W_peptide [cytoplasm] => YOR065W_peptide [mitochondrion] | several | - | - | -
export YOR065W subunit from m | YOR065W_subunit [mitochondrion] => YOR065W_subunit [cytoplasm] | several | - | - | -
YOR067C_Post_translation_PSTA_sec_BIP_NEFS_complex | 14 H2O [cytoplasm] + 14 ATP [cytoplasm] + YOR067C_translocate_3 [cytoplasm] => 14 H+ [cytoplasm] + 14 phosphate [cytoplasm] + 14 ADP [cytoplasm] + YOR067C [endoplasmic reticulum] | several | - | - | -
YOR067C_ERADM_sec_Sbh1p_Sss1p_Ssh1p_Cdc48p_Ubx2p_Ufd1p_Npl4p_complex | 8 Ubiquitin_for_Transfer [cytoplasm] + YOR067C_misf_G5 [endoplasmic reticulum] => 8 Ubiquitin [cytoplasm] + YOR067C_misf_G6 [cytoplasm] | several | - | - | -
YOR067C_COPII_common_ERGLA_Sec12p_Sar1p_Sec23p_Sec24p_Erv29p COPII formation | YOR067C_COP_coated [endoplasmic reticulum] => YOR067C_COP_coated [cytoplasm] | several | - | - | -
YOR067C_COPII_common_ERGLA_Ypt1p_Uso1p_bug1p_Bet3p_Bet5p_Trs20p_Trs23p_Trs31p_Trs33p COPII fusion | H2O [cytoplasm] + GTP [cytoplasm] + YOR067C_COP_coated [cytoplasm] => H+ [cytoplasm] + phosphate [cytoplasm] + GDP [cytoplasm] + YOR067C [Golgi] | several | - | - | -
YOR067C mature GLER COPI formation Arf1p Gea1p Gea2p Rer1p Erd2p Cop1p Sec26p Sec27p Sec21p Ret2p Sec28p Ret3p | 2 H2O [cytoplasm] + 2 GTP [cytoplasm] + YOR067C_mature [Golgi] => 2 H+ [cytoplasm] + 2 phosphate [cytoplasm] + 2 GDP [cytoplasm] + YOR067C_mature_COPI_G1 [cytoplasm] | several | - | - | -
YOR067C mature GLER COPI uncoating and fission Rer1p Ret2p Cop1p Sec27p Sec21p Bet1p | YOR067C_mature_COPI_G1 [cytoplasm] => YOR067C_mature [endoplasmic reticulum] | several | - | - | -
YOR067C_mature_GLER3_final demand | YOR067C_mature [endoplasmic reticulum] => YOR067C_folding [endoplasmic reticulum membrane] | several | - | - | -
r_4321_fwd_complex_formation | YOR067C_folding [endoplasmic reticulum membrane] => r_4321_fwd_complex [cytoplasm] | several | - | - | -
r_4321_rvs_complex_formation | YOR067C_folding [endoplasmic reticulum membrane] => r_4321_rvs_complex [cytoplasm] | several | - | - | -
r_4689_complex_formation | YOR067C_folding [endoplasmic reticulum membrane] => r_4689_complex [cytoplasm] | several | - | - | -
YOR071C_Post_translation_PSTA_sec_BIP_NEFS_complex | 15 H2O [cytoplasm] + 15 ATP [cytoplasm] + YOR071C_translocate_3 [cytoplasm] => 15 H+ [cytoplasm] + 15 phosphate [cytoplasm] + 15 ADP [cytoplasm] + YOR071C [endoplasmic reticulum] | several | - | - | -
YOR071C_Survaliancecplx formation of misfoled protein_Yos9p_Hrd1p_Hrd3p | 8 Ubiquitin_for_Transfer [cytoplasm] + YOR071C_misf_G5 [endoplasmic reticulum] => 8 Ubiquitin [cytoplasm] + YOR071C_misf_G6 [cytoplasm] | several | - | - | -
YOR071C_COPII_common_ERGLA_Sec12p_Sar1p_Sec23p_Sec24p_Erv29p COPII formation | YOR071C_COP_coated [endoplasmic reticulum] => YOR071C_COP_coated [cytoplasm] | several | - | - | -
YOR071C_COPII_common_ERGLA_Ypt1p_Uso1p_bug1p_Bet3p_Bet5p_Trs20p_Trs23p_Trs31p_Trs33p COPII fusion | H2O [cytoplasm] + GTP [cytoplasm] + YOR071C_COP_coated [cytoplasm] => H+ [cytoplasm] + phosphate [cytoplasm] + GDP [cytoplasm] + YOR071C [Golgi] | several | - | - | -
YOR071C mature LDSV Arf1p Sec3p Sec5p Sec6p Sec8p Sec10p Sec15p Exo70p Exo84p Sec4p Chc1p Clc1p | H2O [cytoplasm] + GTP [cytoplasm] + YOR071C_mature [Golgi] => H+ [cytoplasm] + phosphate [cytoplasm] + GDP [cytoplasm] + YOR071C_folding [cell envelope] | several | - | - | -
r_1270_2_complex_formation | YOR071C_folding [cell envelope] => r_1270_2_complex [cytoplasm] | several | - | - | -
Importing YOR074C into n | YOR074C_peptide [cytoplasm] => YOR074C_peptide [nucleus] | several | - | - | -
export YOR074C subunit from n | YOR074C_subunit [nucleus] => YOR074C_subunit [cytoplasm] | several | - | - | -
YOR081C_Post_translation_PSTA_sec_BIP_NEFS_complex | 19 H2O [cytoplasm] + 19 ATP [cytoplasm] + YOR081C_translocate_3 [cytoplasm] => 19 H+ [cytoplasm] + 19 phosphate [cytoplasm] + 19 ADP [cytoplasm] + YOR081C [endoplasmic reticulum] | several | - | - | -
YOR081C_M9_Survaliancecplx formation of misfoled protein_Yos9p_Hrd1p_Hrd3p | 8 Ubiquitin_for_Transfer [cytoplasm] + YOR081C_M9_misf_G5 [endoplasmic reticulum] => 8 Ubiquitin [cytoplasm] + YOR081C_M9_misf_G6 [cytoplasm] | several | - | - | -
YOR081C M9 ERAD sec Dsk2p Rad23p Png1p Uba1p complex | YOR081C_M9_misf_G6 [cytoplasm] => 20 N-acetyl-alpha-D-glucosamine 1-phosphate [cytoplasm] + 70 D-mannose [endoplasmic reticulum] + YOR081C_misfolding [cytoplasm] | several | - | - | -
YOR081C_M8_COPII_common_ERGLA_Sec12p_Sar1p_Sec23p_Sec24p_Erv29p COPII formation | YOR081C_M8_COP_coated [endoplasmic reticulum] => YOR081C_M8_COP_coated [cytoplasm] | several | - | - | -
YOR081C_M8_COPII_common_ERGLA_Ypt1p_Uso1p_bug1p_Bet3p_Bet5p_Trs20p_Trs23p_Trs31p_Trs33p COPII fusion | H2O [cytoplasm] + GTP [cytoplasm] + YOR081C_M8_COP_coated [cytoplasm] => H+ [cytoplasm] + phosphate [cytoplasm] + GDP [cytoplasm] + YOR081C_M8 [Golgi] | several | - | - | -
YOR081C M8 GNG M3GNA4G2S2 mature transportFromGolgiToOthercompartment | YOR081C_M8_GNG_M3GNA4G2S2_mature [Golgi] => YOR081C_folding [cytoplasm] | several | - | - | -
Importing YOR095C into n | YOR095C_peptide [cytoplasm] => YOR095C_peptide [nucleus] | several | - | - | -
export YOR095C subunit from n | YOR095C_subunit [nucleus] => YOR095C_subunit [cytoplasm] | several | - | - | -
YOR099W Signal peptidase | H2O [cytoplasm] + YOR099W_translocate_3 [cytoplasm] => YOR099W [endoplasmic reticulum] + YOR099W_sp [endoplasmic reticulum] | several | - | - | -
YOR099W_export sp to cytosol | YOR099W_sp [endoplasmic reticulum] => YOR099W_sp [cytoplasm] | several | - | - | -
YOR099W_M9_Survaliancecplx formation of misfoled protein_Yos9p_Hrd1p_Hrd3p | 8 Ubiquitin_for_Transfer [cytoplasm] + YOR099W_M9_misf_G5 [endoplasmic reticulum] => 8 Ubiquitin [cytoplasm] + YOR099W_M9_misf_G6 [cytoplasm] | several | - | - | -
YOR099W M9 ERAD sec Dsk2p Rad23p Png1p Uba1p complex | YOR099W_M9_misf_G6 [cytoplasm] => 2 N-acetyl-alpha-D-glucosamine 1-phosphate [cytoplasm] + 7 D-mannose [endoplasmic reticulum] + YOR099W_misfolding [cytoplasm] | several | - | - | -
YOR099W_M8_COPII_common_ERGLA_Sec12p_Sar1p_Sec23p_Sec24p_Erv29p COPII formation | YOR099W_M8_COP_coated [endoplasmic reticulum] => YOR099W_M8_COP_coated [cytoplasm] | several | - | - | -
YOR099W_M8_COPII_common_ERGLA_Ypt1p_Uso1p_bug1p_Bet3p_Bet5p_Trs20p_Trs23p_Trs31p_Trs33p COPII fusion | H2O [cytoplasm] + GTP [cytoplasm] + YOR099W_M8_COP_coated [cytoplasm] => H+ [cytoplasm] + phosphate [cytoplasm] + GDP [cytoplasm] + YOR099W_M8 [Golgi] | several | - | - | -
YOR099W M8 GNG M3GNA4G2S2 mature transportFromGolgiToOthercompartment | YOR099W_M8_GNG_M3GNA4G2S2_mature [Golgi] => YOR099W_folding [Golgi membrane] | several | - | - | -
r_0192_7_complex_formation | YOR099W_folding [Golgi membrane] => r_0192_7_complex [cytoplasm] | several | - | - | -
Importing YOR100C into m | YOR100C_peptide [cytoplasm] => YOR100C_peptide [mitochondrion] | several | - | - | -
export YOR100C subunit from m | YOR100C_subunit [mitochondrion] => YOR100C_subunit [cytoplasm] | several | - | - | -
Importing YOR108W into m | YOR108W_peptide [cytoplasm] => YOR108W_peptide [mitochondrion] | several | - | - | -
export YOR108W subunit from m | YOR108W_subunit [mitochondrion] => YOR108W_subunit [cytoplasm] | several | - | - | -
Importing YOR125C into m | YOR125C_peptide [cytoplasm] => YOR125C_peptide [mitochondrion] | several | - | - | -
export YOR125C subunit from m | YOR125C_subunit [mitochondrion] => YOR125C_subunit [cytoplasm] | several | - | - | -
Importing YOR130C into m | YOR130C_peptide [cytoplasm] => YOR130C_peptide [mitochondrion] | several | - | - | -
export YOR130C subunit from m | YOR130C_subunit [mitochondrion] => YOR130C_subunit [cytoplasm] | several | - | - | -
Importing YOR136W into m | YOR136W_peptide [cytoplasm] => YOR136W_peptide [mitochondrion] | several | - | - | -
export YOR136W subunit from m | YOR136W_subunit [mitochondrion] => YOR136W_subunit [cytoplasm] | several | - | - | -
Importing YOR142W into m | YOR142W_peptide [cytoplasm] => YOR142W_peptide [mitochondrion] | several | - | - | -
export YOR142W subunit from m | YOR142W_subunit [mitochondrion] => YOR142W_subunit [cytoplasm] | several | - | - | -
YOR149C Signal peptidase | H2O [cytoplasm] + YOR149C_translocate_3 [cytoplasm] => YOR149C [endoplasmic reticulum] + YOR149C_sp [endoplasmic reticulum] | several | - | - | -
YOR149C_export sp to cytosol | YOR149C_sp [endoplasmic reticulum] => YOR149C_sp [cytoplasm] | several | - | - | -
YOR149C_GPI_removes the acyl chain from the inositol_Bst1p | YOR149C_GPI_G1 [endoplasmic reticulum] => palmitate [endoplasmic reticulum membrane] + YOR149C_GPI_G2 [endoplasmic reticulum] | several | - | - | -
YOR149C GPI G6 M9 ERADM sec Sbh1p Sss1p Ssh1p Cdc48p Ubx2p Ufd1p Npl4p complex | 8 Ubiquitin_for_Transfer [cytoplasm] + YOR149C_GPI_G6_M9_misf_G5 [endoplasmic reticulum] => 8 Ubiquitin [cytoplasm] + YOR149C_GPI_G6_M9_misf_G6 [cytoplasm] | several | - | - | -
YOR149C GPI G6 M9 ERAD sec Dsk2p Rad23p Png1p Uba1p complex | YOR149C_GPI_G6_M9_misf_G6 [cytoplasm] => 4 N-acetyl-alpha-D-glucosamine 1-phosphate [cytoplasm] + 14 D-mannose [endoplasmic reticulum] + YOR149C_misfolding [cytoplasm] | several | - | - | -
YOR149C_GPI_G6_M8_COPII_GPI_ERGLB_Sec13p_Sec31p_Sec16p_Sed4p_Sec5p_Sec17p COPII formation | YOR149C_GPI_G6_M8_GPI_G1_COP [endoplasmic reticulum] => YOR149C_GPI_G6_M8_GPI_G2_COP [cytoplasm] | several | - | - | -
YOR149C_GPI_G6_M8_COPII_GPI_ERGLB_Ypt1p_Uso1p_bug1p_Bet3p_Bet5p_Trs20p_Trs23p_Trs31p_Trs33p COPII fusion | H2O [cytoplasm] + GTP [cytoplasm] + YOR149C_GPI_G6_M8_GPI_G2_COP [cytoplasm] => H+ [cytoplasm] + phosphate [cytoplasm] + GDP [cytoplasm] + YOR149C_GPI_G6_M8 [Golgi] | several | - | - | -
YOR149C GPI G6 M8 GNG M3GNA4G2S2 mature GLER COPI formation Arf1p Gea1p Gea2p Rer1p Erd2p Cop1p Sec26p Sec27p Sec21p Ret2p Sec28p Ret3p | 2 H2O [cytoplasm] + 2 GTP [cytoplasm] + YOR149C_GPI_G6_M8_GNG_M3GNA4G2S2_mature [Golgi] => 2 H+ [cytoplasm] + 2 phosphate [cytoplasm] + 2 GDP [cytoplasm] + YOR149C_GPI_G6_M8_GNG_M3GNA4G2S2_mature_COPI_G1 [cytoplasm] | several | - | - | -
YOR149C GPI G6 M8 GNG M3GNA4G2S2 mature GLER COPI uncoating and fission Rer1p Ret2p Cop1p Sec27p Sec21p Bet1p | YOR149C_GPI_G6_M8_GNG_M3GNA4G2S2_mature_COPI_G1 [cytoplasm] => YOR149C_mature [endoplasmic reticulum] | several | - | - | -
YOR149C_GPI_G6_M8_GNG_M3GNA4G2S2_mature_GLER3_final demand | YOR149C_mature [endoplasmic reticulum] => YOR149C_folding [endoplasmic reticulum membrane] | several | - | - | -
r_4322_fwd_complex_formation | YOR149C_folding [endoplasmic reticulum membrane] => r_4322_fwd_complex [cytoplasm] | several | - | - | -
r_4322_rvs_complex_formation | YOR149C_folding [endoplasmic reticulum membrane] => r_4322_rvs_complex [cytoplasm] | several | - | - | -
r_4708_complex_formation | YOR149C_folding [endoplasmic reticulum membrane] => r_4708_complex [cytoplasm] | several | - | - | -
YOR161C_Post_translation_PSTA_sec_BIP_NEFS_complex | 14 H2O [cytoplasm] + 14 ATP [cytoplasm] + YOR161C_translocate_3 [cytoplasm] => 14 H+ [cytoplasm] + 14 phosphate [cytoplasm] + 14 ADP [cytoplasm] + YOR161C [endoplasmic reticulum] | several | - | - | -
YOR161C_M9_Survaliancecplx formation of misfoled protein_Yos9p_Hrd1p_Hrd3p | 8 Ubiquitin_for_Transfer [cytoplasm] + YOR161C_M9_misf_G5 [endoplasmic reticulum] => 8 Ubiquitin [cytoplasm] + YOR161C_M9_misf_G6 [cytoplasm] | several | - | - | -
YOR161C M9 ERAD sec Dsk2p Rad23p Png1p Uba1p complex | YOR161C_M9_misf_G6 [cytoplasm] => 2 N-acetyl-alpha-D-glucosamine 1-phosphate [cytoplasm] + 7 D-mannose [endoplasmic reticulum] + YOR161C_misfolding [cytoplasm] | several | - | - | -
YOR161C_M8_COPII_common_ERGLA_Sec12p_Sar1p_Sec23p_Sec24p_Erv29p COPII formation | YOR161C_M8_COP_coated [endoplasmic reticulum] => YOR161C_M8_COP_coated [cytoplasm] | several | - | - | -
YOR161C_M8_COPII_common_ERGLA_Ypt1p_Uso1p_bug1p_Bet3p_Bet5p_Trs20p_Trs23p_Trs31p_Trs33p COPII fusion | H2O [cytoplasm] + GTP [cytoplasm] + YOR161C_M8_COP_coated [cytoplasm] => H+ [cytoplasm] + phosphate [cytoplasm] + GDP [cytoplasm] + YOR161C_M8 [Golgi] | several | - | - | -
YOR161C M8 GNG M3GNA4G2S2 mature LDSV Arf1p Sec3p Sec5p Sec6p Sec8p Sec10p Sec15p Exo70p Exo84p Sec4p Chc1p Clc1p | H2O [cytoplasm] + GTP [cytoplasm] + YOR161C_M8_GNG_M3GNA4G2S2_mature [Golgi] => H+ [cytoplasm] + phosphate [cytoplasm] + GDP [cytoplasm] + YOR161C_folding [cell envelope] | several | - | - | -
r_1684_2_fwd_complex_formation | YOR161C_folding [cell envelope] => r_1684_2_fwd_complex [cytoplasm] | several | - | - | -
r_1684_2_rvs_complex_formation | YOR161C_folding [cell envelope] => r_1684_2_rvs_complex [cytoplasm] | several | - | - | -
r_4332_fwd_complex_formation | YOR161C_folding [cell envelope] => r_4332_fwd_complex [cytoplasm] | several | - | - | -
r_4332_rvs_complex_formation | YOR161C_folding [cell envelope] => r_4332_rvs_complex [cytoplasm] | several | - | - | -
YOR171C_Post_translation_PSTA_sec_BIP_NEFS_complex | 16 H2O [cytoplasm] + 16 ATP [cytoplasm] + YOR171C_translocate_3 [cytoplasm] => 16 H+ [cytoplasm] + 16 phosphate [cytoplasm] + 16 ADP [cytoplasm] + YOR171C [endoplasmic reticulum] | several | - | - | -
YOR171C_Survaliancecplx formation of misfoled protein_Yos9p_Hrd1p_Hrd3p | 8 Ubiquitin_for_Transfer [cytoplasm] + YOR171C_misf_G5 [endoplasmic reticulum] => 8 Ubiquitin [cytoplasm] + YOR171C_misf_G6 [cytoplasm] | several | - | - | -
YOR171C_COPII_common_ERGLA_Sec12p_Sar1p_Sec23p_Sec24p_Erv29p COPII formation | YOR171C_COP_coated [endoplasmic reticulum] => YOR171C_COP_coated [cytoplasm] | several | - | - | -
YOR171C_COPII_common_ERGLA_Ypt1p_Uso1p_bug1p_Bet3p_Bet5p_Trs20p_Trs23p_Trs31p_Trs33p COPII fusion | H2O [cytoplasm] + GTP [cytoplasm] + YOR171C_COP_coated [cytoplasm] => H+ [cytoplasm] + phosphate [cytoplasm] + GDP [cytoplasm] + YOR171C [Golgi] | several | - | - | -
YOR171C mature LDSV Arf1p Sec3p Sec5p Sec6p Sec8p Sec10p Sec15p Exo70p Exo84p Sec4p Chc1p Clc1p | H2O [cytoplasm] + GTP [cytoplasm] + YOR171C_mature [Golgi] => H+ [cytoplasm] + phosphate [cytoplasm] + GDP [cytoplasm] + YOR171C_folding [cell envelope] | several | - | - | -
r_1006_2_complex_formation | YOR171C_folding [cell envelope] => r_1006_2_complex [cytoplasm] | several | - | - | -
r_1007_2_complex_formation | YOR171C_folding [cell envelope] => r_1007_2_complex [cytoplasm] | several | - | - | -
YOR175C_Post_translation_PSTA_sec_BIP_NEFS_complex | 16 H2O [cytoplasm] + 16 ATP [cytoplasm] + YOR175C_translocate_3 [cytoplasm] => 16 H+ [cytoplasm] + 16 phosphate [cytoplasm] + 16 ADP [cytoplasm] + YOR175C [endoplasmic reticulum] | several | - | - | -
YOR175C_ERADM_sec_Sbh1p_Sss1p_Ssh1p_Cdc48p_Ubx2p_Ufd1p_Npl4p_complex | 8 Ubiquitin_for_Transfer [cytoplasm] + YOR175C_misf_G5 [endoplasmic reticulum] => 8 Ubiquitin [cytoplasm] + YOR175C_misf_G6 [cytoplasm] | several | - | - | -
YOR175C_COPII_common_ERGLA_Sec12p_Sar1p_Sec23p_Sec24p_Erv29p COPII formation | YOR175C_COP_coated [endoplasmic reticulum] => YOR175C_COP_coated [cytoplasm] | several | - | - | -
YOR175C_COPII_common_ERGLA_Ypt1p_Uso1p_bug1p_Bet3p_Bet5p_Trs20p_Trs23p_Trs31p_Trs33p COPII fusion | H2O [cytoplasm] + GTP [cytoplasm] + YOR175C_COP_coated [cytoplasm] => H+ [cytoplasm] + phosphate [cytoplasm] + GDP [cytoplasm] + YOR175C [Golgi] | several | - | - | -
YOR175C mature GLER COPI formation Arf1p Gea1p Gea2p Rer1p Erd2p Cop1p Sec26p Sec27p Sec21p Ret2p Sec28p Ret3p | 2 H2O [cytoplasm] + 2 GTP [cytoplasm] + YOR175C_mature [Golgi] => 2 H+ [cytoplasm] + 2 phosphate [cytoplasm] + 2 GDP [cytoplasm] + YOR175C_mature_COPI_G1 [cytoplasm] | several | - | - | -
YOR175C mature GLER COPI uncoating and fission Rer1p Ret2p Cop1p Sec27p Sec21p Bet1p | YOR175C_mature_COPI_G1 [cytoplasm] => YOR175C_mature [endoplasmic reticulum] | several | - | - | -
YOR175C_mature_GLER3_final demand | YOR175C_mature [endoplasmic reticulum] => YOR175C_folding [endoplasmic reticulum membrane] | several | - | - | -
r_2332_complex_formation | YOR175C_folding [endoplasmic reticulum membrane] => r_2332_complex [cytoplasm] | several | - | - | -
r_2333_2_complex_formation | YOR175C_folding [endoplasmic reticulum membrane] => r_2333_2_complex [cytoplasm] | several | - | - | -
r_2334_complex_formation | YOR175C_folding [endoplasmic reticulum membrane] => r_2334_complex [cytoplasm] | several | - | - | -
r_2335_2_complex_formation | YOR175C_folding [endoplasmic reticulum membrane] => r_2335_2_complex [cytoplasm] | several | - | - | -
r_2336_complex_formation | YOR175C_folding [endoplasmic reticulum membrane] => r_2336_complex [cytoplasm] | several | - | - | -
r_2337_2_complex_formation | YOR175C_folding [endoplasmic reticulum membrane] => r_2337_2_complex [cytoplasm] | several | - | - | -
r_2338_complex_formation | YOR175C_folding [endoplasmic reticulum membrane] => r_2338_complex [cytoplasm] | several | - | - | -
r_2339_2_complex_formation | YOR175C_folding [endoplasmic reticulum membrane] => r_2339_2_complex [cytoplasm] | several | - | - | -
Importing YOR176W into m | YOR176W_peptide [cytoplasm] => YOR176W_peptide [mitochondrion] | several | - | - | -
export YOR176W subunit from m | YOR176W_subunit [mitochondrion] => YOR176W_subunit [cytoplasm] | several | - | - | -
YOR190W Signal peptidase | H2O [cytoplasm] + YOR190W_translocate_3 [cytoplasm] => YOR190W [endoplasmic reticulum] + YOR190W_sp [endoplasmic reticulum] | several | - | - | -
YOR190W_export sp to cytosol | YOR190W_sp [endoplasmic reticulum] => YOR190W_sp [cytoplasm] | several | - | - | -

Subsystem: Transport